# Cardiolipin Biosynthesis CL(i-13:0/i-21:0/i-21:0/i-22:0) (SMP0060128, PW061076)

Organism: Homo sapiens
Category: Disease

## Description
Cardiolipin (CL) is an important component of the inner mitochondrial membrane where it constitutes about 20% of the total lipid composition. It is essential for the optimal function of numerous enzymes that are involved in mitochondrial energy metabolism. (Wikipedia) Cardiolipin biosynthesis occurs mainly in the mitochondria, but there also exists an alternative synthesis route for CDP-diacylglycerol that takes place in the endoplasmic reticulum. This second route may supplement this pathway. All membrane-localized enzymes are coloured dark green in the image. First, dihydroxyacetone phosphate (or glycerone phosphate) from glycolysis is used by the cytosolic enzyme glycerol-3-phosphate dehydrogenase [NAD(+)] to synthesize sn-glycerol 3-phosphate. Second, the mitochondrial outer membrane enzyme glycerol-3-phosphate acyltransferase esterifies an acyl-group to the sn-1 position of sn-glycerol 3-phosphate to form 1-acyl-sn-glycerol 3-phosphate (lysophosphatidic acid or LPA). Third, the enzyme 1-acyl-sn-glycerol-3-phosphate acyltransferase converts LPA into phosphatidic acid (PA or 1,2-diacyl-sn-glycerol 3-phosphate) by esterifying an acyl-group to the sn-2 position of the glycerol backbone. PA is then transferred to the inner mitochondrial membrane to continue cardiolipin synthesis. Fourth, magnesium-dependent phosphatidate cytidylyltransferase catalyzes the conversion of PA into CDP-diacylglycerol. Fifth, CDP-diacylglycerol--glycerol-3-phosphate 3-phosphatidyltransferase synthesizes phosphatidylglycerophosphate (PGP). Sixth, phosphatidylglycerophosphatase and protein-tyrosine phosphatase dephosphorylates PGP to form phosphatidylglycerol (PG). Last, cardiolipin synthase catalyzes the synthesis of cardiolipin by transferring a phosphatidyl group from a second CDP-diacylglycerol to PG. It requires a divalent metal cation cofactor. Newly synthesized cardiolipins undergo remodeling, a process carried out by the enzyme tafazzin. A mutated tafazzin gene disrupts this post-synthetic remodeling and causes Barth syndrome (BTHS), an X-linked human disease (PMID: 16973164). BTHS patients seem to lack acyl specificity and consequently, many potential cardiolipin species can exist (PMID: 16226238).

## Reactions
1. NADH + Dihydroxyacetone phosphate + Hydrogen Ion => NAD + Glycerol 3-phosphate; enzyme: Glycerol-3-phosphate dehydrogenase [NAD(+)], cytoplasmic (GPD1)
2. Isotridecanoyl-CoA + Glycerol 3-phosphate => Coenzyme A + LPA(i-13:0/0:0); enzyme: Glycerol-3-phosphate acyltransferase 1, mitochondrial (GPAM)
3. LPA(i-13:0/0:0) + Isoheneicosanoyl-CoA => Coenzyme A + PA(i-13:0/i-21:0); enzyme: 1-acyl-sn-glycerol-3-phosphate acyltransferase epsilon (AGPAT5)
4. Cytidine triphosphate + PA(i-13:0/i-21:0) => CDP-DG(i-13:0/i-21:0) + Pyrophosphate; enzyme: Phosphatidate cytidylyltransferase 2 (CDS2); EC 2.7.7.41
5. CDP-DG(i-13:0/i-21:0) + Glycerol 3-phosphate => Cytidine monophosphate + PGP(i-13:0/i-21:0); enzyme: CDP-diacylglycerol--glycerol-3-phosphate 3-phosphatidyltransferase, mitochondrial (PGS1); EC 2.7.8.5
6. PGP(i-13:0/i-21:0) + Water => PG(i-13:0/i-21:0) + Phosphate; enzyme: Phosphatidylglycerophosphatase and protein-tyrosine phosphatase 1 (PTPMT1)
7. CDP-DG(i-21:0/i-22:0) + PG(i-13:0/i-21:0) => Cytidine monophosphate + CL(i-13:0/i-21:0/i-21:0/i-22:0); enzyme: Cardiolipin synthase (CRLS1)

## Linked pathways
Glycolysis via Dihydroxyacetone phosphate

## Proteins
Phosphatidate cytidylyltransferase 2 (CDS2, O95674); Cardiolipin synthase (CRLS1, Q9UJA2); CDP-diacylglycerol--glycerol-3-phosphate 3-phosphatidyltransferase, mitochondrial (PGS1, Q32NB8); Glycerol-3-phosphate acyltransferase 1, mitochondrial (GPAM, Q9HCL2); Glycerol-3-phosphate dehydrogenase [NAD(+)], cytoplasmic (GPD1, P21695); Phosphatidylglycerophosphatase and protein-tyrosine phosphatase 1 (PTPMT1, Q8WUK0); 1-acyl-sn-glycerol-3-phosphate acyltransferase epsilon (AGPAT5, Q9NUQ2)

## Metabolites
CDP-DG(i-13:0/i-21:0); CDP-DG(i-21:0/i-22:0); CL(i-13:0/i-21:0/i-21:0/i-22:0); Coenzyme A; Cytidine monophosphate; Cytidine triphosphate; Dihydroxyacetone phosphate; Glycerol 3-phosphate; Hydrogen Ion; Isoheneicosanoyl-CoA; Isotridecanoyl-CoA; LPA(i-13:0/0:0); NAD; NADH; PA(i-13:0/i-21:0); PG(i-13:0/i-21:0); PGP(i-13:0/i-21:0); Phosphate; Pyrophosphate; Water

## References
PMID 16678169, PMID 21173190, PMID 22409430, PMID 18238778, PMID 16460752, PMID 24549054, PMID 7772607, PMID 14702039, PMID 17974005